Pathway: Butanoate metabolism - Erysipelothrix sp. Poltava
KEGG pathway erv00650
Organism: Erysipelothrix sp. Poltava (Prokaryotes > Bacteria > other Bacillota > Erysipelothrix)
Projected from a reference pathway through KEGG orthologs, so not all of it need apply to this organism.
Class: Metabolism > Carbohydrate metabolism

[Reactions]
Acetyl-CoA <=> Acetoacetyl-CoA. 2 Acetyl-CoA <=> CoA + Acetoacetyl-CoA (R00238, EC 2.3.1.9). Catalysed by acetyl-CoA C-acetyltransferase: MX850_07455.
Acetoacetyl-CoA + Acetyl-CoA => (S)-3-Hydroxy-3-methylglutaryl-CoA. (S)-3-Hydroxy-3-methylglutaryl-CoA + CoA <=> Acetyl-CoA + H2O + Acetoacetyl-CoA (R01978, EC 2.3.3.10). Catalysed by hydroxymethylglutaryl-CoA synthase: MX850_07450.
Butanoyl-CoA <=> Butanoylphosphate. Butanoyl-CoA + Orthophosphate <=> CoA + Butanoylphosphate (R01174, EC 2.3.1.19). Catalysed by phosphate butyryltransferase: MX850_09125.
Butanoic acid <=> Butanoylphosphate. ATP + Butanoic acid <=> ADP + Butanoylphosphate (R01688, EC 2.7.2.7). Catalysed by butyrate kinase: buk (MX850_09130).
Glutaconyl-1-CoA => Crotonoyl-CoA. Glutaconyl-1-CoA <=> Crotonoyl-CoA + CO2 (R03028, EC 1.3.8.6, 7.2.4.5). Catalysed by glutaconyl-CoA/methylmalonyl-CoA decarboxylase subunit gamma: MX850_01555.

[Compounds on the reference map, across all species]
Pyruvate; Acetyl-CoA; L-Glutamate; 2-Oxoglutarate; Succinate; Succinyl-CoA; Fumarate; Methanol; Butanoyl-CoA; Acetoacetate; Acetone; Succinate semialdehyde; Butanoic acid; Acetoacetyl-CoA; 4-Aminobutanoate; (S)-3-Hydroxy-3-methylglutaryl-CoA; (R)-Malate; Diacetyl; (R)-Acetoin; Crotonoyl-CoA; 4-Hydroxybutanoic acid; (R)-3-Hydroxybutanoate; (S)-3-Hydroxybutanoyl-CoA; Maleic acid; Butanal; (S)-Acetoin; Propan-2-ol; Vinylacetyl-CoA; Glutaconyl-1-CoA; Butanoylphosphate; 2-Hydroxyglutarate; (R,R)-Butane-2,3-diol; (S,S)-Butane-2,3-diol; 2-Hydroxyglutaryl-CoA; (R)-3-Hydroxybutanoyl-CoA; (R)-3-((R)-3-Hydroxybutanoyloxy)butanoate; (S)-2-Acetolactate; 1-Butanol; Poly-beta-hydroxybutyrate; 3-Butynoate; 3-Butyn-1-al; 3-Butyn-1-ol; 4-Hydroxybutyryl-CoA; Methyl acetate; meso-2,3-Butanediol; Propane; Butane

[Related pathways]
Glycolysis / Gluconeogenesis; Citrate cycle (TCA cycle); Alanine, aspartate and glutamate metabolism; Arginine and proline metabolism; Pyruvate metabolism
